Cysteine and methionine metabolism in Nonlabens dokdonensis (strain DSM 17205 / KCTC 12402 / DSW-6)
Subsystem of Path2Models BMID000000142104, a genome-scale metabolic model of Nonlabens dokdonensis (strain DSM 17205 / KCTC 12402 / DSW-6). It holds 21 reactions and 18 genes.
The model assigns no subsystems; reactions are grouped by the KEGG pathway of their KEGG reaction, so a group may be only a fragment of its pathway. Arrows are two-way because the pipeline did not curate directions.

reaction | equation | compartment | EC | gene rule | PMID
L-serine hydro-lyase (adding homocysteine; L-cystathionine-forming) | H2O + L-cystathionine dizwitterion <=> homocysteine zwitterion + L-serine | intracellular | 4.2.1.22 | DDD_2061 or DDD_3497 | -
5-Methyltetrahydrofolate:L-homocysteine S-methyltransferase | L-methionine zwitterion + (6S)-5,6,7,8-tetrahydrofolate <=> homocysteine zwitterion + 5-methyltetrahydrofolate(2-) | intracellular | 2.1.1.13, 2.1.1.14 | DDD_1817 or DDD_1818 | -
L-cystathionine L-homocysteine-lyase (deaminating; pyruvate-forming) | H2O + L-cystathionine dizwitterion <=> homocysteine zwitterion + NH4(+) + pyruvate | intracellular | 4.4.1.8 | DDD_0134 or DDD_1129 | -
S-Adenosyl-L-homocysteine hydrolase | S-adenosyl-L-homocysteine + H2O <=> homocysteine zwitterion + adenosine | intracellular | 3.3.1.1 | DDD_1515 | -
S-Adenosyl-L-methionine:L-homocysteine S-methyltransferase | H(+) + S-adenosyl-L-homocysteine + L-methionine zwitterion <=> homocysteine zwitterion + S-adenosyl-L-methionine | intracellular | 2.1.1.-, 2.1.1.10 | DDD_1817 or DDD_1818 | -
ATP:L-methionine S-adenosyltransferase | H2O + ATP + L-methionine zwitterion <=> diphosphate(3-) + S-adenosyl-L-methionine + phosphate | intracellular | 2.5.1.6 | DDD_1811 | -
S-Adenosyl-L-methionine:DNA (cytosine-5-)-methyltransferase | H(+) + a DNA 5-methylcytosine + S-adenosyl-L-homocysteine <=> DNA-Cytosines + S-adenosyl-L-methionine | intracellular | 2.1.1.37 | DDD_3194 or DDD_3301 | -
Trimethylaminoacetate:L-homosysteine S-methyltransferase | homocysteine zwitterion + betaine <=> N,N-dimethylglycine zwitterion + L-methionine zwitterion | intracellular | 2.1.1.5 | DDD_1817 or DDD_1818 | -
L-methionine methanethiol-lyase (deaminating;2-oxobutanoate-forming) | H2O + L-methionine zwitterion <=> NH4(+) + 2-oxobutanoate + methanethiol | intracellular | 4.4.1.11 | DDD_1693 | -
L-Cystine L-Cysteine-lyase (deaminating) | H2O + L-cystine zwitterion <=> NH4(+) + pyruvate + 3-disulfanyl-L-alanine zwitterion | intracellular | 4.4.1.1, 4.4.1.8 | DDD_0134 or DDD_1129 | -
L-Cysteine hydrogen-sulfide-lyase (deaminating; pyruvate-forming) | H2O + L-cysteine zwitterion <=> H(+) + NH4(+) + pyruvate + hydrogen sulfide | intracellular | 4.1.99.1, 4.4.1.1, 4.4.1.8 | DDD_0134 or DDD_1129 | -
5-Methyltetrahydropteroyltri-L-glutamate:L-homocysteine S-methyltransferase | homocysteine zwitterion + 5-methyltetrahydropteroyltri-L-glutamate(4-) <=> tetrahydropteroyltri-L-glutamate(4-) + L-methionine zwitterion | intracellular | 2.1.1.14 | DDD_1817 or DDD_1818 | -
L-Serine hydro-lyase | 2-aminoacrylic acid + H2O <=> L-serine | intracellular | 4.3.1.17 | DDD_2733 | -
ATP:L-aspartate 4-phosphotransferase | ATP + L-aspartate(1-) <=> 4-phosphonato-L-aspartic acid(2-) + ADP | intracellular | 2.7.2.4 | DDD_1800 or DDD_3258 or DDD_3291 | -
L-Aspartate-4-semialdehyde:NADP+ oxidoreductase (phosphorylating) | H(+) + 4-phosphonato-L-aspartic acid(2-) + NADPH <=> L-aspartate 4-semialdehyde + NADP(+) + phosphate | intracellular | 1.2.1.11 | DDD_1330 | -
L-Homoserine:NAD+ oxidoreductase | H(+) + NADH(2-) + L-aspartate 4-semialdehyde <=> L-homoserine zwitterion + NAD(+) | intracellular | 1.1.1.3 | DDD_3291 | -
L-homoserine:NADP+ oxidoreductase | H(+) + L-aspartate 4-semialdehyde + NADPH <=> L-homoserine zwitterion + NADP(+) | intracellular | 1.1.1.3 | DDD_3291 | -
L-cysteate:2-oxoglutarate aminotransferase | 2-oxoglutarate + L-cysteate(1-) <=> 3-sulfonatopyruvate(2-) + L-glutamate | intracellular | 2.6.1.1 | DDD_0580 or DDD_1856 | -
3-sulfino-L-alanine:2-oxoglutarate aminotransferase | 2-oxoglutarate + 3-sulfino-L-alanine <=> 3-sulfinyl-pyruvate + L-glutamate | intracellular | 2.6.1.-, 2.6.1.1 | DDD_0580 or DDD_1856 | -
L-Cysteine:2-oxoglutarate aminotransferase | 2-oxoglutarate + L-cysteine zwitterion <=> 3-mercaptopyruvate + L-glutamate | intracellular | 2.6.1.1, 2.6.1.3 | DDD_0580 or DDD_1856 | -
L-cysteine:2-oxoglutarate aminotransferase | 2-oxoglutarate + L-cysteine zwitterion <=> 3-mercaptopyruvate + glutamate(1-) | intracellular | 2.6.1.1 | DDD_0580 or DDD_1856 | -